Cardiolipin Biosynthesis CL(18:2(9Z,12Z)/18:1(9Z)/22:5(4Z,7Z,10Z,13Z,16Z)/16:1(9Z)) (PW300945)

Organism: Mus musculus
Category: Metabolic
Propagated by homology from PW219231

Reactions among these elements:
1. Dihydroxyacetone phosphate + NADH => Glycerol 3-phosphate + NAD; catalysed by Glycerol-3-phosphate dehydrogenase [NAD(+)], cytoplasmic (Gpd1)
2. Linoleoyl-CoA + Glycerol 3-phosphate => Coenzyme A + LysoPA(18:2(9Z,12Z)/0:0); catalysed by Glycerol-3-phosphate acyltransferase (Gpam), glycerol-3-phosphate acyltransferase
3. LysoPA(18:2(9Z,12Z)/0:0) + Oleoyl-CoA => PA(18:2(9Z,12Z)/18:1(9Z)) + Coenzyme A; catalysed by 1-Acyl-sn-glycerol-3-phosphate acyltransferase epsilon (Agpat5)
4. Cytidine triphosphate + PA(18:2(9Z,12Z)/18:1(9Z)) => Pyrophosphate + CDP-DG(18:2(9Z,12Z)/18:1(9Z)); catalysed by Phosphatidate cytidylyltransferase 2 (Cds2)
5. CDP-DG(18:2(9Z,12Z)/18:1(9Z)) + Glycerol 3-phosphate => PGP(18:2(9Z,12Z)/18:1(9Z)) + Cytidine monophosphate; catalysed by CDP-diacylglycerol--glycerol-3-phosphate 3-phosphatidyltransferase, mitochondrial (Pgs1)

Proteins:
Glycerol-3-phosphate dehydrogenase [NAD(+)], cytoplasmic (Gpd1, P13707); Glycerol-3-phosphate dehydrogenase [NAD(+)], cytoplasmic (Gpd1, Q5DTS5); 1-Acyl-sn-glycerol-3-phosphate acyltransferase epsilon (Agpat5, Q9D1E8); 1-acyl-sn-glycerol-3-phosphate acyltransferase epsilon (Agpat5, Q8CGN6); Phosphatidate cytidylyltransferase 2 (Cds2, Q99L43); Phosphatidate cytidylyltransferase 2 (Cds2, Q6NSU1); CDP-diacylglycerol--glycerol-3-phosphate 3-phosphatidyltransferase, mitochondrial (Pgs1, Q8BHF7); CDP-diacylglycerol--glycerol-3-phosphate 3-phosphatidyltransferase, mitochondrial (Pgs1, Q8R4R7); Phosphatidylglycerophosphatase and protein-tyrosine phosphatase 1 (Ptpmt1, Q66GT5); Phosphatidylglycerophosphatase and protein-tyrosine phosphatase 1 (Ptpmt1, Q9D622); Glycerol-3-phosphate acyltransferase; Cardiolipin synthase

Genes in the diagram:
Gpam, Crls1

Metabolites:
CDP-DG(18:2(9Z,12Z)/18:1(9Z)); CDP-DG(22:5(4Z,7Z,10Z,13Z,16Z)/16:1(9Z)); Coenzyme A; Cytidine monophosphate; Cytidine triphosphate; Dihydroxyacetone phosphate; Glycerol 3-phosphate; Hydrogen Ion; Linoleoyl-CoA; LysoPA(18:2(9Z,12Z)/0:0); NAD; NADH; Oleoyl-CoA; PA(18:2(9Z,12Z)/18:1(9Z)); PG(16:0/16:0); PGP(18:2(9Z,12Z)/18:1(9Z)); Phosphate; Pyrophosphate; Water

Description:
Cardiolipin (CL) is an important component of the inner mitochondrial membrane where it constitutes about 20% of the total lipid composition. It is essential for the optimal function of numerous enzymes that are involved in mitochondrial energy metabolism (Wikipedia). Cardiolipin biosynthesis occurs mainly in the mitochondria, but there also exists an alternative synthesis route for CDP-diacylglycerol that takes place in the endoplasmic reticulum. This second route may supplement this pathway. All membrane-localized enzymes are coloured dark green in the image. First, dihydroxyacetone phosphate (or glycerone phosphate) from glycolysis is used by the cytosolic enzyme glycerol-3-phosphate dehydrogenase [NAD(+)] to synthesize sn-glycerol 3-phosphate. Second, the mitochondrial outer membrane enzyme glycerol-3-phosphate acyltransferase esterifies an acyl-group to the sn-1 position of sn-glycerol 3-phosphate to form 1-acyl-sn-glycerol 3-phosphate (lysophosphatidic acid or LPA). Third, the enzyme 1-acyl-sn-glycerol-3-phosphate acyltransferase converts LPA into phosphatidic acid (PA or 1,2-diacyl-sn-glycerol 3-phosphate) by esterifying an acyl-group to the sn-2 position of the glycerol backbone. PA is then transferred to the inner mitochondrial membrane to continue cardiolipin synthesis. Fourth, magnesium-dependent phosphatidate cytidylyltransferase catalyzes the conversion of PA into CDP-diacylglycerol. Fifth, CDP-diacylglycerol--glycerol-3-phosphate 3-phosphatidyltransferase synthesizes phosphatidylglycerophosphate (PGP). Sixth, phosphatidylglycerophosphatase and protein-tyrosine phosphatase dephosphorylates PGP to form phosphatidylglycerol (PG). Last, cardiolipin synthase catalyzes the synthesis of cardiolipin by transferring a phosphatidyl group from a second CDP-diacylglycerol to PG. It requires a divalent metal cation cofactor.